One subsystem of blankName (saracardoso/Metabolic_Models), a genome-scale metabolic model of Homo sapiens: 173 reactions and 4 genes.

reaction | equation | compartment | EC | gene rule | PMID
MAR03538 | cholesterol-ester-laur + H2O → cholesterol + H+ + lauric acid | lysosome | 3.1.1.13 | LIPA or CEL | - Closed in the default model.
MAR03539 | cholesterol-ester-tridec + H2O → cholesterol + H+ + tridecylic acid | lysosome | 3.1.1.13 | LIPA or CEL | - Closed in the default model.
MAR03540 | cholesterol-ester-myrist + H2O → cholesterol + H+ + myristic acid | lysosome | 3.1.1.13 | LIPA or CEL | - Closed in the default model.
MAR03541 | cholesterol-ester-9-tetrade + H2O → (9E)-tetradecenoic acid + cholesterol + H+ | lysosome | 3.1.1.13 | LIPA or CEL | - Closed in the default model.
MAR03542 | cholesterol-ester-7-tetrade + H2O → (7Z)-tetradecenoic acid + cholesterol + H+ | lysosome | 3.1.1.13 | LIPA or CEL | - Closed in the default model.
MAR03543 | cholesterol-ester-5-tetra + H2O → cholesterol + H+ + physeteric acid | lysosome | 3.1.1.13 | LIPA or CEL | - Closed in the default model.
MAR03544 | cholesterol-ester-penta + H2O → cholesterol + H+ + pentadecylic acid | lysosome | 3.1.1.13 | LIPA or CEL | - Closed in the default model.
MAR03545 | cholesterol-ester-palm + H2O → cholesterol + H+ + palmitate | lysosome | 3.1.1.13 | LIPA or CEL | 11230747, 8112342 Closed in the default model.
MAR03546 | cholesterol-ester-7-hexa + H2O → 7-palmitoleic acid + cholesterol + H+ | lysosome | 3.1.1.13 | LIPA or CEL | - Closed in the default model.
MAR03547 | cholesterol-ester-palmn + H2O → cholesterol + H+ + palmitolate | lysosome | 3.1.1.13 | LIPA or CEL | - Closed in the default model.
MAR03548 | cholesterol-ester-hepta + H2O → cholesterol + H+ + margaric acid | lysosome | 3.1.1.13 | LIPA or CEL | - Closed in the default model.
MAR03549 | cholesterol-ester-10-hepta + H2O → (10Z)-heptadecenoic acid + cholesterol + H+ | lysosome | 3.1.1.13 | LIPA or CEL | - Closed in the default model.
MAR03550 | cholesterol-ester-9-heptade + H2O → 9-heptadecylenic acid + cholesterol + H+ | lysosome | 3.1.1.13 | LIPA or CEL | - Closed in the default model.
MAR03551 | cholesterol-ester-stea + H2O → cholesterol + H+ + stearate | lysosome | 3.1.1.13 | LIPA or CEL | 11230747, 8112342 Closed in the default model.
MAR03552 | cholesterol-ester-ol + H2O → cholesterol + H+ + oleate | lysosome | 3.1.1.13 | LIPA or CEL | 11230747, 8112342 Closed in the default model.
MAR03553 | cholesterol-ester-13-octade + H2O → (13Z)-octadecenoic acid + cholesterol + H+ | lysosome | 3.1.1.13 | LIPA or CEL | - Closed in the default model.
MAR03554 | cholesterol-ester-cis-vac + H2O → cholesterol + cis-vaccenic acid + H+ | lysosome | 3.1.1.13 | LIPA or CEL | - Closed in the default model.
MAR03555 | cholesterol-ester-9-octa + H2O → cholesterol + elaidate + H+ | lysosome | 3.1.1.13 | LIPA or CEL | - Closed in the default model.
MAR03556 | cholesterol-ester-7-octade + H2O → (7Z)-octadecenoic acid + cholesterol + H+ | lysosome | 3.1.1.13 | LIPA or CEL | - Closed in the default model.
MAR03557 | cholesterol-ester-6,9-octa + H2O → (6Z,9Z)-octadecadienoic acid + cholesterol + H+ | lysosome | 3.1.1.13 | LIPA or CEL | - Closed in the default model.
MAR03558 | cholesterol-ester-nanode + H2O → cholesterol + H+ + nonadecylic acid | lysosome | 3.1.1.13 | LIPA or CEL | - Closed in the default model.
MAR03559 | cholesterol-ester-eico + H2O → cholesterol + eicosanoate + H+ | lysosome | 3.1.1.13 | LIPA or CEL | - Closed in the default model.
MAR03560 | cholesterol-ester-13-eicose + H2O → (13Z)-eicosenoic acid + cholesterol + H+ | lysosome | 3.1.1.13 | LIPA or CEL | - Closed in the default model.
MAR03561 | cholesterol-ester-11-eico + H2O → cholesterol + cis-gondoic acid + H+ | lysosome | 3.1.1.13 | LIPA or CEL | - Closed in the default model.
MAR03562 | cholesterol-ester-9-eicose + H2O → 9-eicosenoic acid + cholesterol + H+ | lysosome | 3.1.1.13 | LIPA or CEL | - Closed in the default model.
MAR03563 | cholesterol-ester-8,11-eico + H2O → 8,11-eicosadienoic acid + cholesterol + H+ | lysosome | 3.1.1.13 | LIPA or CEL | - Closed in the default model.
MAR03564 | cholesterol-ester-5,8,11-eico + H2O → cholesterol + H+ + mead acid | lysosome | 3.1.1.13 | LIPA or CEL | - Closed in the default model.
MAR03565 | cholesterol-ester-heneico + H2O → cholesterol + H+ + henicosanoic acid | lysosome | 3.1.1.13 | LIPA or CEL | - Closed in the default model.
MAR03566 | cholesterol-ester-docosa + H2O → behenic acid + cholesterol + H+ | lysosome | 3.1.1.13 | LIPA or CEL | - Closed in the default model.
MAR03567 | cholesterol-ester-13-docose + H2O → cholesterol + cis-erucic acid + H+ | lysosome | 3.1.1.13 | LIPA or CEL | - Closed in the default model.
MAR03568 | cholesterol-ester-11-docose + H2O → cholesterol + cis-cetoleic acid + H+ | lysosome | 3.1.1.13 | LIPA or CEL | - Closed in the default model.
MAR03569 | cholesterol-ester-trico + H2O → cholesterol + H+ + tricosanoic acid | lysosome | 3.1.1.13 | LIPA or CEL | - Closed in the default model.
MAR03570 | cholesterol-ester-tetraco + H2O → cholesterol + H+ + lignocerate | lysosome | 3.1.1.13 | LIPA or CEL | - Closed in the default model.
MAR03571 | cholesterol-ester-15-tetra + H2O → cholesterol + H+ + nervonic acid | lysosome | 3.1.1.13 | LIPA or CEL | - Closed in the default model.
MAR03572 | cholesterol-ester-hexacosa + H2O → cerotic acid + cholesterol + H+ | lysosome | 3.1.1.13 | LIPA or CEL | - Closed in the default model.
MAR03573 | cholesterol-ester-hexecose + H2O → cholesterol + H+ + ximenic acid | lysosome | 3.1.1.13 | LIPA or CEL | - Closed in the default model.
MAR03574 | cholesterol-ester-linolen + H2O → cholesterol + H+ + linolenate | lysosome | 3.1.1.13 | LIPA or CEL | - Closed in the default model.
MAR03575 | cholesterol-ester-6,9,12,15-octa + H2O → cholesterol + H+ + stearidonic acid | lysosome | 3.1.1.13 | LIPA or CEL | - Closed in the default model.
MAR03576 | cholesterol-ester-8,11,14,17-eico + H2O → cholesterol + H+ + omega-3-arachidonic acid | lysosome | 3.1.1.13 | LIPA or CEL | - Closed in the default model.
MAR03577 | cholesterol-ester-5,8,11,14,17-eico + H2O → cholesterol + EPA + H+ | lysosome | 3.1.1.13 | LIPA or CEL | - Closed in the default model.
MAR03578 | cholesterol-ester-7,10,13,16,19-docosa + H2O → cholesterol + DPA + H+ | lysosome | 3.1.1.13 | LIPA or CEL | - Closed in the default model.
MAR03579 | cholesterol-ester-9,12,15,18,21-tetra + H2O → (9Z,12Z,15Z,18Z,21Z)-TPA + cholesterol + H+ | lysosome | 3.1.1.13 | LIPA or CEL | - Closed in the default model.
MAR03580 | cholesterol-ester-6,9,12,15,18,21-tetra + H2O → (6Z,9Z,12Z,15Z,18Z,21Z)-THA + cholesterol + H+ | lysosome | 3.1.1.13 | LIPA or CEL | - Closed in the default model.
MAR03581 | cholesterol-ester-4,7,10,13,16,19-doco + H2O → cholesterol + DHA + H+ | lysosome | 3.1.1.13 | LIPA or CEL | - Closed in the default model.
MAR03582 | cholesterol-ester-11,14,17-eico + H2O → (11Z,14Z,17Z)-eicosatrienoic acid + cholesterol + H+ | lysosome | 3.1.1.13 | LIPA or CEL | - Closed in the default model.
MAR03583 | cholesterol-ester-13,16,19-doco + H2O → 13,16,19-docosatrienoic acid + cholesterol + H+ | lysosome | 3.1.1.13 | LIPA or CEL | - Closed in the default model.
MAR03584 | cholesterol-ester-10,13,16,19-docosa + H2O → 10,13,16,19-docosatetraenoic acid + cholesterol + H+ | lysosome | 3.1.1.13 | LIPA or CEL | - Closed in the default model.
MAR03585 | cholesterol-ester-12,15,18,21-tetracosa + H2O → 12,15,18,21-tetracosatetraenoic acid + cholesterol + H+ | lysosome | 3.1.1.13 | LIPA or CEL | - Closed in the default model.
MAR03586 | cholesterol-ester-lin + H2O → cholesterol + H+ + linoleate | lysosome | 3.1.1.13 | LIPA or CEL | 11230747, 8112342 Closed in the default model.
MAR03587 | cholesterol-ester-gamma-lin + H2O → cholesterol + gamma-linolenate + H+ | lysosome | 3.1.1.13 | LIPA or CEL | - Closed in the default model.
MAR03588 | cholesterol-ester-dihomo-gamma + H2O → cholesterol + dihomo-gamma-linolenate + H+ | lysosome | 3.1.1.13 | LIPA or CEL | - Closed in the default model.
MAR03589 | cholesterol-ester-arach + H2O → arachidonate + cholesterol + H+ | lysosome | 3.1.1.13 | LIPA or CEL | 11230747, 8112342 Closed in the default model.
MAR03590 | cholesterol-ester-7,10,13,16-docosa + H2O → adrenic acid + cholesterol + H+ | lysosome | 3.1.1.13 | LIPA or CEL | - Closed in the default model.
MAR03591 | cholesterol-ester-9,12,15,18-tetraco + H2O → (9Z,12Z,15Z,18Z)-TTA + cholesterol + H+ | lysosome | 3.1.1.13 | LIPA or CEL | - Closed in the default model.
MAR03592 | cholesterol-ester-6,9,12,15,18-tetraco + H2O → (6Z,9Z,12Z,15Z,18Z)-TPA + cholesterol + H+ | lysosome | 3.1.1.13 | LIPA or CEL | - Closed in the default model.
MAR03593 | cholesterol-ester-4,7,10,13,16-docosa + H2O → (4Z,7Z,10Z,13Z,16Z)-DPA + cholesterol + H+ | lysosome | 3.1.1.13 | LIPA or CEL | - Closed in the default model.
MAR03594 | cholesterol-ester-11,14-eicosa + H2O → (11Z,14Z)-eicosadienoic acid + cholesterol + H+ | lysosome | 3.1.1.13 | LIPA or CEL | - Closed in the default model.
MAR03595 | cholesterol-ester-13,16-docosa + H2O → (13Z,16Z)-docosadienoic acid + cholesterol + H+ | lysosome | 3.1.1.13 | LIPA or CEL | - Closed in the default model.
MAR03596 | cholesterol-ester-10,13,16-docosa + H2O → 10,13,16-docosatriynoic acid + cholesterol + H+ | lysosome | 3.1.1.13 | LIPA or CEL | - Closed in the default model.
MAR03625 | cholesterol + lauroyl-CoA → cholesterol-ester-laur + CoA | endoplasmic reticulum | 2.3.1.26 | SOAT1 or SOAT2 | -
MAR03684 | cholesterol-ester-laur + H2O → cholesterol + H+ + lauric acid | endoplasmic reticulum | 3.1.1.13 | LIPA or CEL | - Closed in the default model.
MAR03626 | cholesterol + tridecanoyl-CoA → cholesterol-ester-tridec + CoA | endoplasmic reticulum | 2.3.1.26 | SOAT1 or SOAT2 | -
MAR03685 | cholesterol-ester-tridec + H2O → cholesterol + H+ + tridecylic acid | endoplasmic reticulum | 3.1.1.13 | LIPA or CEL | - Closed in the default model.
MAR03627 | cholesterol + myristoyl-CoA → cholesterol-ester-myrist + CoA | endoplasmic reticulum | 2.3.1.26 | SOAT1 or SOAT2 | -
MAR03686 | cholesterol-ester-myrist + H2O → cholesterol + H+ + myristic acid | endoplasmic reticulum | 3.1.1.13 | LIPA or CEL | - Closed in the default model.
MAR03628 | (9E)-tetradecenoyl-CoA + cholesterol → cholesterol-ester-9-tetrade + CoA | endoplasmic reticulum | 2.3.1.26 | SOAT1 or SOAT2 | -
MAR03687 | cholesterol-ester-9-tetrade + H2O → (9E)-tetradecenoic acid + cholesterol + H+ | endoplasmic reticulum | 3.1.1.13 | LIPA or CEL | - Closed in the default model.
MAR03629 | (7Z)-tetradecenoyl-CoA + cholesterol → cholesterol-ester-7-tetrade + CoA | endoplasmic reticulum | 2.3.1.26 | SOAT1 or SOAT2 | -
MAR03688 | cholesterol-ester-7-tetrade + H2O → (7Z)-tetradecenoic acid + cholesterol + H+ | endoplasmic reticulum | 3.1.1.13 | LIPA or CEL | - Closed in the default model.
MAR03630 | 5-tetradecenoyl-CoA + cholesterol → cholesterol-ester-5-tetra + CoA | endoplasmic reticulum | 2.3.1.26 | SOAT1 or SOAT2 | -
MAR03689 | cholesterol-ester-5-tetra + H2O → cholesterol + H+ + physeteric acid | endoplasmic reticulum | 3.1.1.13 | LIPA or CEL | - Closed in the default model.
MAR03631 | cholesterol + pentadecanoyl-CoA → cholesterol-ester-penta + CoA | endoplasmic reticulum | 2.3.1.26 | SOAT1 or SOAT2 | -
MAR03690 | cholesterol-ester-penta + H2O → cholesterol + H+ + pentadecylic acid | endoplasmic reticulum | 3.1.1.13 | LIPA or CEL | - Closed in the default model.
MAR03632 | cholesterol + palmitoyl-CoA → cholesterol-ester-palm + CoA | endoplasmic reticulum | 2.3.1.26 | SOAT1 or SOAT2 | 2760547, 7822296, 9242919
MAR03691 | cholesterol-ester-palm + H2O → cholesterol + H+ + palmitate | endoplasmic reticulum | 3.1.1.13 | LIPA or CEL | 11230747, 8112342 Closed in the default model.
MAR03633 | 7-hexadecenoyl-CoA + cholesterol → cholesterol-ester-7-hexa + CoA | endoplasmic reticulum | 2.3.1.26 | SOAT1 or SOAT2 | -
MAR03692 | cholesterol-ester-7-hexa + H2O → 7-palmitoleic acid + cholesterol + H+ | endoplasmic reticulum | 3.1.1.13 | LIPA or CEL | - Closed in the default model.
MAR03634 | cholesterol + palmitoleoyl-CoA → cholesterol-ester-palmn + CoA | endoplasmic reticulum | 2.3.1.26 | SOAT1 or SOAT2 | 2760547, 7822296, 9242919
MAR03693 | cholesterol-ester-palmn + H2O → cholesterol + H+ + palmitolate | endoplasmic reticulum | 3.1.1.13 | LIPA or CEL | 11230747, 8112342 Closed in the default model.
MAR03635 | cholesterol + heptadecanoyl-CoA → cholesterol-ester-hepta + CoA | endoplasmic reticulum | 2.3.1.26 | SOAT1 or SOAT2 | -
MAR03694 | cholesterol-ester-hepta + H2O → cholesterol + H+ + margaric acid | endoplasmic reticulum | 3.1.1.13 | LIPA or CEL | - Closed in the default model.
MAR03636 | (10Z)-heptadecenoyl-CoA + cholesterol → cholesterol-ester-10-hepta + CoA | endoplasmic reticulum | 2.3.1.26 | SOAT1 or SOAT2 | -
MAR03695 | cholesterol-ester-10-hepta + H2O → (10Z)-heptadecenoic acid + cholesterol + H+ | endoplasmic reticulum | 3.1.1.13 | LIPA or CEL | - Closed in the default model.
MAR03637 | 9-heptadecenoyl-CoA + cholesterol → cholesterol-ester-9-heptade + CoA | endoplasmic reticulum | 2.3.1.26 | SOAT1 or SOAT2 | -
MAR03696 | cholesterol-ester-9-heptade + H2O → 9-heptadecylenic acid + cholesterol + H+ | endoplasmic reticulum | 3.1.1.13 | LIPA or CEL | - Closed in the default model.
MAR03638 | cholesterol + stearoyl-CoA → cholesterol-ester-stea + CoA | endoplasmic reticulum | 2.3.1.26 | SOAT1 or SOAT2 | 2760547, 7822296, 9242919
MAR03697 | cholesterol-ester-stea + H2O → cholesterol + H+ + stearate | endoplasmic reticulum | 3.1.1.13 | LIPA or CEL | 11230747, 8112342 Closed in the default model.
MAR03639 | (13Z)-octadecenoyl-CoA + cholesterol → cholesterol-ester-13-octade + CoA | endoplasmic reticulum | 2.3.1.26 | SOAT1 or SOAT2 | -
MAR03698 | cholesterol-ester-13-octade + H2O → (13Z)-octadecenoic acid + cholesterol + H+ | endoplasmic reticulum | 3.1.1.13 | LIPA or CEL | - Closed in the default model.
MAR03640 | cholesterol + cis-vaccenoyl-CoA → cholesterol-ester-cis-vac + CoA | endoplasmic reticulum | 2.3.1.26 | SOAT1 or SOAT2 | -
MAR03699 | cholesterol-ester-cis-vac + H2O → cholesterol + cis-vaccenic acid + H+ | endoplasmic reticulum | 3.1.1.13 | LIPA or CEL | - Closed in the default model.
MAR03641 | cholesterol + oleoyl-CoA → cholesterol-ester-ol + CoA | endoplasmic reticulum | 2.3.1.26 | SOAT1 or SOAT2 | 2760547, 7822296, 9242919
MAR03700 | cholesterol-ester-ol + H2O → cholesterol + H+ + oleate | endoplasmic reticulum | 3.1.1.13 | LIPA or CEL | 11230747, 8112342 Closed in the default model.
MAR03642 | (9E)-octadecenoyl-CoA + cholesterol → cholesterol-ester-9-octa + CoA | endoplasmic reticulum | 2.3.1.26 | SOAT1 or SOAT2 | -
MAR03701 | cholesterol-ester-9-octa + H2O → cholesterol + elaidate + H+ | endoplasmic reticulum | 3.1.1.13 | LIPA or CEL | - Closed in the default model.
MAR03643 | (7Z)-octadecenoyl-CoA + cholesterol → cholesterol-ester-7-octade + CoA | endoplasmic reticulum | 2.3.1.26 | SOAT1 or SOAT2 | -
MAR03644 | (6Z,9Z)-octadecadienoyl-CoA + cholesterol → cholesterol-ester-6,9-octa + CoA | endoplasmic reticulum | 2.3.1.26 | SOAT1 or SOAT2 | -
MAR03703 | cholesterol-ester-6,9-octa + H2O → (6Z,9Z)-octadecadienoic acid + cholesterol + H+ | endoplasmic reticulum | 3.1.1.13 | LIPA or CEL | - Closed in the default model.
MAR03645 | cholesterol + nonadecanoyl-CoA → cholesterol-ester-nanode + CoA | endoplasmic reticulum | 2.3.1.26 | SOAT1 or SOAT2 | -
MAR03704 | cholesterol-ester-nanode + H2O → cholesterol + H+ + nonadecylic acid | endoplasmic reticulum | 3.1.1.13 | LIPA or CEL | - Closed in the default model.
MAR03646 | cholesterol + eicosanoyl-CoA → cholesterol-ester-eico + CoA | endoplasmic reticulum | 2.3.1.26 | SOAT1 or SOAT2 | -
MAR03705 | cholesterol-ester-eico + H2O → cholesterol + eicosanoate + H+ | endoplasmic reticulum | 3.1.1.13 | LIPA or CEL | - Closed in the default model.
MAR03647 | (13Z)-eicosenoyl-CoA + cholesterol → cholesterol-ester-13-eicose + CoA | endoplasmic reticulum | 2.3.1.26 | SOAT1 or SOAT2 | -
MAR03706 | cholesterol-ester-13-eicose + H2O → (13Z)-eicosenoic acid + cholesterol + H+ | endoplasmic reticulum | 3.1.1.13 | LIPA or CEL | - Closed in the default model.
MAR03648 | (11Z)-eicosenoyl-CoA + cholesterol → cholesterol-ester-11-eico + CoA | endoplasmic reticulum | 2.3.1.26 | SOAT1 or SOAT2 | -
MAR03707 | cholesterol-ester-11-eico + H2O → cholesterol + cis-gondoic acid + H+ | endoplasmic reticulum | 3.1.1.13 | LIPA or CEL | - Closed in the default model.
MAR03649 | 9-eicosenoyl-CoA + cholesterol → cholesterol-ester-9-eicose + CoA | endoplasmic reticulum | 2.3.1.26 | SOAT1 or SOAT2 | -
MAR03708 | cholesterol-ester-9-eicose + H2O → 9-eicosenoic acid + cholesterol + H+ | endoplasmic reticulum | 3.1.1.13 | LIPA or CEL | - Closed in the default model.
MAR03650 | (8Z,11Z)-eicosadienoyl-CoA + cholesterol → cholesterol-ester-8,11-eico + CoA | endoplasmic reticulum | 2.3.1.26 | SOAT1 or SOAT2 | -
MAR03709 | cholesterol-ester-8,11-eico + H2O → 8,11-eicosadienoic acid + cholesterol + H+ | endoplasmic reticulum | 3.1.1.13 | LIPA or CEL | - Closed in the default model.
MAR03651 | (5Z,8Z,11Z)-eicosatrienoyl-CoA + cholesterol → cholesterol-ester-5,8,11-eico + CoA | endoplasmic reticulum | 2.3.1.26 | SOAT1 or SOAT2 | -
MAR03710 | cholesterol-ester-5,8,11-eico + H2O → cholesterol + H+ + mead acid | endoplasmic reticulum | 3.1.1.13 | LIPA or CEL | - Closed in the default model.
MAR03652 | cholesterol + heneicosanoyl-CoA → cholesterol-ester-heneico + CoA | endoplasmic reticulum | 2.3.1.26 | SOAT1 or SOAT2 | -
MAR03711 | cholesterol-ester-heneico + H2O → cholesterol + H+ + henicosanoic acid | endoplasmic reticulum | 3.1.1.13 | LIPA or CEL | - Closed in the default model.
MAR03653 | cholesterol + docosanoyl-CoA → cholesterol-ester-docosa + CoA | endoplasmic reticulum | 2.3.1.26 | SOAT1 or SOAT2 | -
MAR03712 | cholesterol-ester-docosa + H2O → behenic acid + cholesterol + H+ | endoplasmic reticulum | 3.1.1.13 | LIPA or CEL | - Closed in the default model.
MAR03654 | (13Z)-docosenoyl-CoA + cholesterol → cholesterol-ester-13-docose + CoA | endoplasmic reticulum | 2.3.1.26 | SOAT1 or SOAT2 | -
MAR03713 | cholesterol-ester-13-docose + H2O → cholesterol + cis-erucic acid + H+ | endoplasmic reticulum | 3.1.1.13 | LIPA or CEL | - Closed in the default model.
MAR03655 | (11Z)-docosenoyl-CoA + cholesterol → cholesterol-ester-11-docose + CoA | endoplasmic reticulum | 2.3.1.26 | SOAT1 or SOAT2 | -
MAR03714 | cholesterol-ester-11-docose + H2O → cholesterol + cis-cetoleic acid + H+ | endoplasmic reticulum | 3.1.1.13 | LIPA or CEL | - Closed in the default model.
MAR03656 | cholesterol + tricosanoyl-CoA → cholesterol-ester-trico + CoA | endoplasmic reticulum | 2.3.1.26 | SOAT1 or SOAT2 | -
MAR03715 | cholesterol-ester-trico + H2O → cholesterol + H+ + tricosanoic acid | endoplasmic reticulum | 3.1.1.13 | LIPA or CEL | - Closed in the default model.
MAR03657 | cholesterol + tetracosanoyl-CoA → cholesterol-ester-tetraco + CoA | endoplasmic reticulum | 2.3.1.26 | SOAT1 or SOAT2 | -
MAR03716 | cholesterol-ester-tetraco + H2O → cholesterol + H+ + lignocerate | endoplasmic reticulum | 3.1.1.13 | LIPA or CEL | - Closed in the default model.
MAR03658 | (15Z)-tetracosenoyl-CoA + cholesterol → cholesterol-ester-15-tetra + CoA | endoplasmic reticulum | 2.3.1.26 | SOAT1 or SOAT2 | -
MAR03717 | cholesterol-ester-15-tetra + H2O → cholesterol + H+ + nervonic acid | endoplasmic reticulum | 3.1.1.13 | LIPA or CEL | - Closed in the default model.
MAR03659 | cholesterol + hexacosanoyl-CoA → cholesterol-ester-hexacosa + CoA | endoplasmic reticulum | 2.3.1.26 | SOAT1 or SOAT2 | -
MAR03718 | cholesterol-ester-hexacosa + H2O → cerotic acid + cholesterol + H+ | endoplasmic reticulum | 3.1.1.13 | LIPA or CEL | - Closed in the default model.
MAR03660 | cholesterol + hexacosenoyl-CoA → cholesterol-ester-hexecose + CoA | endoplasmic reticulum | 2.3.1.26 | SOAT1 or SOAT2 | -
MAR03719 | cholesterol-ester-hexecose + H2O → cholesterol + H+ + ximenic acid | endoplasmic reticulum | 3.1.1.13 | LIPA or CEL | - Closed in the default model.
MAR03661 | cholesterol + linolenoyl-CoA → cholesterol-ester-linolen + CoA | endoplasmic reticulum | 2.3.1.26 | SOAT1 or SOAT2 | 2760547, 7822296, 9242919
MAR03720 | cholesterol-ester-linolen + H2O → cholesterol + H+ + linolenate | endoplasmic reticulum | 3.1.1.13 | LIPA or CEL | 11230747, 8112342 Closed in the default model.
MAR03662 | (6Z,9Z,12Z,15Z)-octadecatetraenoyl-CoA + cholesterol → cholesterol-ester-6,9,12,15-octa + CoA | endoplasmic reticulum | 2.3.1.26 | SOAT1 or SOAT2 | -
MAR03721 | cholesterol-ester-6,9,12,15-octa + H2O → cholesterol + H+ + stearidonic acid | endoplasmic reticulum | 3.1.1.13 | LIPA or CEL | - Closed in the default model.
MAR03663 | (8Z,11Z,14Z,17Z)-eicosatetraenoyl-CoA + cholesterol → cholesterol-ester-8,11,14,17-eico + CoA | endoplasmic reticulum | 2.3.1.26 | SOAT1 or SOAT2 | -
MAR03722 | cholesterol-ester-8,11,14,17-eico + H2O → cholesterol + H+ + omega-3-arachidonic acid | endoplasmic reticulum | 3.1.1.13 | LIPA or CEL | - Closed in the default model.
MAR03664 | (5Z,8Z,11Z,14Z,17Z)-eicosapentaenoyl-CoA + cholesterol → cholesterol-ester-5,8,11,14,17-eico + CoA | endoplasmic reticulum | 2.3.1.26 | SOAT1 or SOAT2 | -
MAR03723 | cholesterol-ester-5,8,11,14,17-eico + H2O → cholesterol + EPA + H+ | endoplasmic reticulum | 3.1.1.13 | LIPA or CEL | - Closed in the default model.
MAR03665 | (7Z,10Z,13Z,16Z,19Z)-docosapentaenoyl-CoA + cholesterol → cholesterol-ester-7,10,13,16,19-docosa + CoA | endoplasmic reticulum | 2.3.1.26 | SOAT1 or SOAT2 | -
MAR03724 | cholesterol-ester-7,10,13,16,19-docosa + H2O → cholesterol + DPA + H+ | endoplasmic reticulum | 3.1.1.13 | LIPA or CEL | - Closed in the default model.
MAR03666 | (9Z,12Z,15Z,18Z,21Z)-tetracosapentaenoyl-CoA + cholesterol → cholesterol-ester-9,12,15,18,21-tetra + CoA | endoplasmic reticulum | 2.3.1.26 | SOAT1 or SOAT2 | -
MAR03725 | cholesterol-ester-9,12,15,18,21-tetra + H2O → (9Z,12Z,15Z,18Z,21Z)-TPA + cholesterol + H+ | endoplasmic reticulum | 3.1.1.13 | LIPA or CEL | - Closed in the default model.
MAR03667 | (6Z,9Z,12Z,15Z,18Z,21Z)-tetracosahexaenoyl-CoA + cholesterol → cholesterol-ester-6,9,12,15,18,21-tetra + CoA | endoplasmic reticulum | 2.3.1.26 | SOAT1 or SOAT2 | -
MAR03726 | cholesterol-ester-6,9,12,15,18,21-tetra + H2O → (6Z,9Z,12Z,15Z,18Z,21Z)-THA + cholesterol + H+ | endoplasmic reticulum | 3.1.1.13 | LIPA or CEL | - Closed in the default model.
MAR03668 | (4Z,7Z,10Z,13Z,16Z,19Z)-docosahexaenoyl-CoA + cholesterol → cholesterol-ester-4,7,10,13,16,19-doco + CoA | endoplasmic reticulum | 2.3.1.26 | SOAT1 or SOAT2 | -
MAR03727 | cholesterol-ester-4,7,10,13,16,19-doco + H2O → cholesterol + DHA + H+ | endoplasmic reticulum | 3.1.1.13 | LIPA or CEL | - Closed in the default model.
MAR03669 | (11Z,14Z,17Z)-eicosatrienoyl-CoA + cholesterol → cholesterol-ester-11,14,17-eico + CoA | endoplasmic reticulum | 2.3.1.26 | SOAT1 or SOAT2 | -
MAR03728 | cholesterol-ester-11,14,17-eico + H2O → (11Z,14Z,17Z)-eicosatrienoic acid + cholesterol + H+ | endoplasmic reticulum | 3.1.1.13 | LIPA or CEL | - Closed in the default model.
MAR03670 | 13,16,19-docosatrienoyl-CoA + cholesterol → cholesterol-ester-13,16,19-doco + CoA | endoplasmic reticulum | 2.3.1.26 | SOAT1 or SOAT2 | -
MAR03729 | cholesterol-ester-13,16,19-doco + H2O → 13,16,19-docosatrienoic acid + cholesterol + H+ | endoplasmic reticulum | 3.1.1.13 | LIPA or CEL | - Closed in the default model.
MAR03671 | 10,13,16,19-docosatetraenoyl-CoA + cholesterol → cholesterol-ester-10,13,16,19-docosa + CoA | endoplasmic reticulum | 2.3.1.26 | SOAT1 or SOAT2 | -
MAR03672 | 12,15,18,21-tetracosatetraenoyl-CoA + cholesterol → cholesterol-ester-12,15,18,21-tetracosa + CoA | endoplasmic reticulum | 2.3.1.26 | SOAT1 or SOAT2 | -
MAR03673 | cholesterol + linoleoyl-CoA → cholesterol-ester-lin + CoA | endoplasmic reticulum | 2.3.1.26 | SOAT1 or SOAT2 | 2760547, 7822296, 9242919
MAR03732 | cholesterol-ester-lin + H2O → cholesterol + H+ + linoleate | endoplasmic reticulum | 3.1.1.13 | LIPA or CEL | 11230747, 8112342 Closed in the default model.
MAR03674 | cholesterol + gamma-linolenoyl-CoA → cholesterol-ester-gamma-lin + CoA | endoplasmic reticulum | 2.3.1.26 | SOAT1 or SOAT2 | 2760547, 7822296, 9242919
MAR03733 | cholesterol-ester-gamma-lin + H2O → cholesterol + gamma-linolenate + H+ | endoplasmic reticulum | 3.1.1.13 | LIPA or CEL | 11230747, 8112342 Closed in the default model.
MAR03675 | cholesterol + dihomo-gamma-linolenoyl-CoA → cholesterol-ester-dihomo-gamma + CoA | endoplasmic reticulum | 2.3.1.26 | SOAT1 or SOAT2 | -
MAR03734 | cholesterol-ester-dihomo-gamma + H2O → cholesterol + dihomo-gamma-linolenate + H+ | endoplasmic reticulum | 3.1.1.13 | LIPA or CEL | - Closed in the default model.
MAR03676 | arachidonyl-CoA + cholesterol → cholesterol-ester-arach + CoA | endoplasmic reticulum | 2.3.1.26 | SOAT1 or SOAT2 | 2760547, 7822296, 9242919
MAR03735 | cholesterol-ester-arach + H2O → arachidonate + cholesterol + H+ | endoplasmic reticulum | 3.1.1.13 | LIPA or CEL | 11230747, 8112342 Closed in the default model.
MAR03677 | (7Z,10Z,13Z,16Z)-docosatetraenoyl-CoA + cholesterol → cholesterol-ester-7,10,13,16-docosa + CoA | endoplasmic reticulum | 2.3.1.26 | SOAT1 or SOAT2 | -
MAR03736 | cholesterol-ester-7,10,13,16-docosa + H2O → adrenic acid + cholesterol + H+ | endoplasmic reticulum | 3.1.1.13 | LIPA or CEL | - Closed in the default model.
MAR03678 | (9Z,12Z,15Z,18Z)-tetracosatetraenoyl-CoA + cholesterol → cholesterol-ester-9,12,15,18-tetraco + CoA | endoplasmic reticulum | 2.3.1.26 | SOAT1 or SOAT2 | -
MAR03737 | cholesterol-ester-9,12,15,18-tetraco + H2O → (9Z,12Z,15Z,18Z)-TTA + cholesterol + H+ | endoplasmic reticulum | 3.1.1.13 | LIPA or CEL | - Closed in the default model.
MAR03679 | (6Z,9Z,12Z,15Z,18Z)-tetracosapentaenoyl-CoA + cholesterol → cholesterol-ester-6,9,12,15,18-tetraco + CoA | endoplasmic reticulum | 2.3.1.26 | SOAT1 or SOAT2 | -
MAR03738 | cholesterol-ester-6,9,12,15,18-tetraco + H2O → (6Z,9Z,12Z,15Z,18Z)-TPA + cholesterol + H+ | endoplasmic reticulum | 3.1.1.13 | LIPA or CEL | - Closed in the default model.
MAR03680 | (4Z,7Z,10Z,13Z,16Z)-docosapentaenoyl-CoA + cholesterol → cholesterol-ester-4,7,10,13,16-docosa + CoA | endoplasmic reticulum | 2.3.1.26 | SOAT1 or SOAT2 | -
MAR03739 | cholesterol-ester-4,7,10,13,16-docosa + H2O → (4Z,7Z,10Z,13Z,16Z)-DPA + cholesterol + H+ | endoplasmic reticulum | 3.1.1.13 | LIPA or CEL | - Closed in the default model.
MAR03681 | (11Z,14Z)-eicosadienoyl-CoA + cholesterol → cholesterol-ester-11,14-eicosa + CoA | endoplasmic reticulum | 2.3.1.26 | SOAT1 or SOAT2 | -
MAR03740 | cholesterol-ester-11,14-eicosa + H2O → (11Z,14Z)-eicosadienoic acid + cholesterol + H+ | endoplasmic reticulum | 3.1.1.13 | LIPA or CEL | - Closed in the default model.
MAR03682 | (13Z,16Z)-docosadienoyl-CoA + cholesterol → cholesterol-ester-13,16-docosa + CoA | endoplasmic reticulum | 2.3.1.26 | SOAT1 or SOAT2 | -
MAR03741 | cholesterol-ester-13,16-docosa + H2O → (13Z,16Z)-docosadienoic acid + cholesterol + H+ | endoplasmic reticulum | 3.1.1.13 | LIPA or CEL | - Closed in the default model.
MAR03683 | 10,13,16-docosatrienoyl-CoA + cholesterol → cholesterol-ester-10,13,16-docosa + CoA | endoplasmic reticulum | 2.3.1.26 | SOAT1 or SOAT2 | -

Genes: LIPA, CEL, SOAT1, SOAT2

Subsystem: Formation and hydrolysis of cholesterol esters